One subsystem of AGORA 1.03 Lactobacillus sakei subsp. sakei 23K, a genome-scale metabolic model of Lactobacillus sakei subsp. sakei 23K: 19 reactions and 11 genes.

reaction | equation | compartment | EC | gene rule | PMID
Meso-diaminopimelate D-dehydrogenase | meso-2,6-Diaminoheptanedioate + H2O + NADP+ <=> H+ + L-2-Amino-6-oxopimelate + NADPH + Ammonium | cytosol | - | - | -
dihydroneopterin aldolase | Dihydroneopterin => 2-Amino-4-hydroxy-6-hydroxymethyl-7,8-dihydropteridine + glycolaldehyde | cytosol | - | 314315.21.peg.1076 | -
dihydropteroate synthase | 2-Amino-4-hydroxy-6-hydroxymethyl-7,8-dihydropteridine + 4-Aminobenzoate => Dihydropteroate + H2O | cytosol | - | 314315.21.peg.1072 | -
dihydrofolate synthase | ATP + Dihydropteroate + L-glutamate(1-) => ADP + 7,8-Dihydrofolate + H+ + phosphate | cytosol | 6.3.2.12, 6.3.2.17 | (314315.21.peg.1073 or 314315.21.peg.827) and (314315.21.peg.1073 or 314315.21.peg.827) | -
dihydrofolate reductase | 7,8-Dihydrofolate + NADP+ <=> Folate + NADPH | cytosol | - | 314315.21.peg.1635 or 314315.21.peg.975 | -
Dihydrofolate Reductase | 7,8-Dihydrofolate + H+ + NADPH <=> NADP+ + 5,6,7,8-Tetrahydrofolate | cytosol | 1.5.1.3 | 314315.21.peg.1635 or 314315.21.peg.975 | -
TetrahydrofolateL-glutamate gamma-ligase (ADP-forming) | ATP + L-glutamate(1-) + 5,6,7,8-Tetrahydrofolate => ADP + H+ + phosphate + Tetrahydrofolyl-[Glu](2) | cytosol | 6.3.2.17 | (314315.21.peg.1073 or 314315.21.peg.827) and (314315.21.peg.1073 or 314315.21.peg.827) | -
Formate-Tetrahydrofolate Ligase | ATP + Formate + 5,6,7,8-Tetrahydrofolate => 10-Formyltetrahydrofolate + ADP + phosphate | cytosol | - | 314315.21.peg.922 | -
Folylpolyglutamate Synthetase (10Fthf) | 10-Formyltetrahydrofolate + ATP + 4 L-glutamate(1-) => 10-formyltetrahydrofolate-[Glu](5) + ADP + 3 H2O + H+ + phosphate | cytosol | - | (314315.21.peg.1073 or 314315.21.peg.827) and (314315.21.peg.1073 or 314315.21.peg.827) | -
Methenyltetrahydrofolate Cyclohydrolase | H2O + 5,10-Methenyltetrahydrofolate <=> 10-Formyltetrahydrofolate + H+ | cytosol | 1.5.1.15, 3.5.4.9 | (314315.21.peg.658 and 314315.21.peg.658) or 314315.21.peg.922 | -
2-amino-4-hydroxy-6-hydroxymethyldihydropteridine diphosphokinase | 2-Amino-4-hydroxy-6-hydroxymethyl-7,8-dihydropteridine + ATP => 2-Amino-4-hydroxy-6-hydroxymethyl-7,8-dihydropteridine diphosphate + AMP + H+ | cytosol | - | 314315.21.peg.1075 | -
dihydropteroate synthase | 2-Amino-4-hydroxy-6-hydroxymethyl-7,8-dihydropteridine diphosphate + 4-Aminobenzoate => Dihydropteroate + Diphosphate | cytosol | 2.5.1.15 | 314315.21.peg.1072 | -
5-Formethyltetrahydrofolate Cyclo-Ligase | 5-formyltetrahydrofolate(2-) + ATP => ADP + 5,10-Methenyltetrahydrofolate + phosphate | cytosol | 6.3.3.2 | 314315.21.peg.1303 | -
Methylenetetrahydrofolate Dehydrogenase (NADP) | 5,10-Methylenetetrahydrofolate + NADP+ <=> 5,10-Methenyltetrahydrofolate + NADPH | cytosol | 1.5.1.5 | 314315.21.peg.658 and 314315.21.peg.658 | -
methylenetetrahydrofolate reductase NADPH2 | 5-Methyltetrahydrofolate + NADP+ <=> 2 H+ + 5,10-Methylenetetrahydrofolate + NADPH | cytosol | - | - | -
GTP 7, 8-8, 9-Dihydrolase | GTP + H2O => Formamidopyrimidine nucleoside triphosphate | cytosol | 3.5.4.16 | 314315.21.peg.1074 | -
Formamidopyrimidine Nucleoside Triphosphate 7, 8-8, 9-Dihydrolase | Formamidopyrimidine nucleoside triphosphate + H2O => 2,5-Diaminopyrimidine nucleoside triphosphate + Formate + H+ | cytosol | 3.5.4.16 | 314315.21.peg.1074 | -
GTP 7, 8-8, 9-Dihydrolase | 2,5-Diaminopyrimidine nucleoside triphosphate => 2,5-Diamino-6-(5-triphosphoryl-3,4-trihydroxy-2-oxopentyl)- amino-4-oxopyrimidine | cytosol | 3.5.4.16 | 314315.21.peg.1074 | -
2-Amino-4-Hydroxy-6- (Erythro-1, 2, 3-Trihydroxypropyl) Dihydropteridine Triphosphate 7, 8-8, 9-Dihydrolase | 7,8-dihydroneopterin 3-triphosphate(4-) + H2O => 2,5-Diamino-6-(5-triphosphoryl-3,4-trihydroxy-2-oxopentyl)- amino-4-oxopyrimidine | cytosol | 3.5.4.16 | 314315.21.peg.1074 | -

Subsystem: Folate metabolism